Pathway: Pentose and glucuronate interconversions - Yersinia pestis PBM19
KEGG pathway ypw00040
Organism: Yersinia pestis PBM19 (Prokaryotes > Bacteria > Enterobacteria > Yersinia)
The steps and any description are KEGG's general ones. This genome's genes are matched to them by orthology.
Class: Metabolism > Carbohydrate metabolism

Glucuronate degradation, glucuronate => pyruvate + glyceraldehyde-3P (module M00061, complete in this genome):
Step 1: D-Glucuronate <=> D-Fructuronate (R01482, EC 5.3.1.12). Catalysed by glucuronate isomerase: CH59_1285.
Step 2: D-Fructuronate <=> D-Mannonate. D-Mannonate + NAD+ <=> D-Fructuronate + NADH + H+ (R02454, EC 1.1.1.57). Catalysed by fructuronate reductase: CH59_561.
Step 3: D-Mannonate <=> 2-Dehydro-3-deoxy-D-gluconate. D-Mannonate <=> 2-Dehydro-3-deoxy-D-gluconate + H2O (R05606, EC 4.2.1.8). Catalysed by mannonate dehydratase: uxuA (CH59_560).
Step 4: 2-Dehydro-3-deoxy-D-gluconate <=> 2-Dehydro-3-deoxy-6-phospho-D-gluconate. ATP + 2-Dehydro-3-deoxy-D-gluconate <=> ADP + 2-Dehydro-3-deoxy-6-phospho-D-gluconate (R01541, EC 2.7.1.45). Catalysed by 2-dehydro-3-deoxygluconokinase: CH59_1938.
Step 5: 2-Dehydro-3-deoxy-6-phospho-D-gluconate <=> Pyruvate + D-Glyceraldehyde 3-phosphate. 2-Dehydro-3-deoxy-6-phospho-D-gluconate <=> D-Glyceraldehyde 3-phosphate + Pyruvate (R05605, EC 4.1.2.14). Catalysed by 2-dehydro-3-deoxyphosphogluconate aldolase / (4S)-4-hydroxy-2-oxoglutarate aldolase: eda (CH59_4055).

Galacturonate degradation, bacteria, galacturonate => pyruvate + glyceraldehyde-3P (module M00631, complete in this genome):
Step 1: D-Galacturonate <=> D-Tagaturonate (R01983, EC 5.3.1.12). Catalysed by glucuronate isomerase: CH59_1285.
Step 2: D-Tagaturonate => D-Altronate. D-Altronate + NAD+ <=> D-Tagaturonate + NADH + H+ (R02555, EC 1.1.1.58). Catalysed by tagaturonate reductase: CH59_1284.
Step 3: D-Altronate => 2-Dehydro-3-deoxy-D-gluconate. D-Altronate <=> 2-Dehydro-3-deoxy-D-gluconate + H2O (R01540, EC 4.2.1.7). Catalysed by altronate hydrolase: CH59_1283.
Step 4: 2-Dehydro-3-deoxy-D-gluconate <=> 2-Dehydro-3-deoxy-6-phospho-D-gluconate. Reaction R01541 (CH59_1938), as in step 4 of module M00061.
Step 5: 2-Dehydro-3-deoxy-6-phospho-D-gluconate <=> Pyruvate + D-Glyceraldehyde 3-phosphate. Reaction R05605 (eda), as in step 5 of module M00061.

Further reactions:
UDP-glucose <=> UDP-glucuronate. UDP-glucose + H2O + 2 NAD+ <=> UDP-glucuronate + 2 NADH + 2 H+ (R00286, EC 1.1.1.22). Catalysed by UDPglucose 6-dehydrogenase: CH59_3946.
D-Xylulose <=> D-Xylulose 5-phosphate. ATP + D-Xylulose <=> ADP + D-Xylulose 5-phosphate (R01639, EC 2.7.1.17). Catalysed by xylulokinase: xylB (CH59_552), xylB (CH59_1992).
Pectin => Pectate. Pectin + n H2O <=> n Methanol + Pectate (R02362, EC 3.1.1.11). Catalysed by pectinesterase: pemA (CH59_1439).
D-Glucose 1-phosphate => UDP-glucose. UTP + D-Glucose 1-phosphate <=> Diphosphate + UDP-glucose (R00289, EC 2.7.7.9). Catalysed by UTP--glucose-1-phosphate uridylyltransferase: galU (CH59_298), galU (CH59_299).
3-Dehydro-L-gulonate => 3-Dehydro-L-gulonate 6-phosphate. 3-Dehydro-L-gulonate + ATP <=> 3-Dehydro-L-gulonate 6-phosphate + ADP (R07127, EC 2.7.1.53). Catalysed by L-xylulokinase: lyx (CH59_2715).
L-Xylulose <=> L-Xylulose 5-phosphate. ATP + L-Xylulose <=> ADP + L-Xylulose 5-phosphate (R01901, EC 2.7.1.53). Catalysed by L-xylulokinase: lyx.
L-Xylulose <=> L-Xylulose 1-phosphate. ATP + L-Xylulose <=> ADP + L-Xylulose 1-phosphate (R01902, EC 2.7.1.5). Catalysed by rhamnulokinase: rhaB (CH59_1535).
L-Xylulose 1-phosphate <=> Glycerone phosphate + Glycolaldehyde (R01785, EC 4.1.2.19). Catalysed by rhamnulose-1-phosphate aldolase: rhaD (CH59_1537).
D-Xylose <=> D-Xylulose (R01432, EC 5.3.1.5). Catalysed by xylose isomerase: xylA (CH59_1991).
D-Xylulose <=> D-Lyxose (R01898, EC 5.3.1.15). Catalysed by D-lyxose ketol-isomerase: CH59_1909.
Pectate => 4-(4-Deoxy-alpha-D-gluc-4-enuronosyl)-D-galacturonate. Pectate <=> 4-(4-Deoxy-alpha-D-gluc-4-enuronosyl)-D-galacturonate + Pectate (R02361, EC 4.2.2.2, 4.2.2.9). Catalysed by pectate lyase: pelY (CH59_1943); pectate disaccharide-lyase: CH59_111.
4-(4-Deoxy-alpha-D-gluc-4-enuronosyl)-D-galacturonate => 5-Dehydro-4-deoxy-D-glucuronate. 4-(4-Deoxy-alpha-D-gluc-4-enuronosyl)-D-galacturonate <=> 2 5-Dehydro-4-deoxy-D-glucuronate (R04382, EC 4.2.2.6). Catalysed by oligogalacturonide lyase: ogl (CH59_121).
5-Dehydro-4-deoxy-D-glucuronate <=> (4S)-4,6-Dihydroxy-2,5-dioxohexanoate (R04383, EC 5.3.1.17). Catalysed by 4-deoxy-L-threo-5-hexosulose-uronate ketol-isomerase: kduI (CH59_109).
Digalacturonate => 4-Deoxy-L-threo-hex-4-enopyranuronate. Digalacturonate <=> 4-Deoxy-L-threo-hex-4-enopyranuronate + D-Galacturonate (R13198, EC 4.2.2.6). Catalysed by oligogalacturonide lyase: ogl.
4-Deoxy-L-threo-hex-4-enopyranuronate <=> 5-Dehydro-4-deoxy-D-glucuronate (R13196, EC 4.2.99.25). Catalysed by unsaturated pyranuronate lyase: CH59_108.
2-Dehydro-3-deoxy-D-gluconate <=> (4S)-4,6-Dihydroxy-2,5-dioxohexanoate. 2-Dehydro-3-deoxy-D-gluconate + NAD+ <=> (4S)-4,6-Dihydroxy-2,5-dioxohexanoate + NADH + H+ (R01542, EC 1.1.1.127). Catalysed by 2-dehydro-3-deoxy-D-gluconate 5-dehydrogenase: kduD (CH59_110), kduD (CH59_1028).
D-Ribulose 5-phosphate <=> D-Xylulose 5-phosphate (R01529, EC 5.1.3.1). Catalysed by ribulose-phosphate 3-epimerase: rpe (CH59_2247).
D-Ribulose <=> D-Ribulose 5-phosphate. ATP + D-Ribulose <=> ADP + D-Ribulose 5-phosphate (R01526, EC 2.7.1.16, 2.7.1.47). Catalysed by L-ribulokinase: araB (CH59_3867); D-ribulokinase: fGGY (CH59_2392).
L-Arabinose <=> L-Ribulose (R01761, EC 5.3.1.4). Catalysed by L-arabinose isomerase: CH59_3868.
L-Ribulose <=> L-Ribulose 5-phosphate. ATP + L-Ribulose <=> ADP + L-Ribulose 5-phosphate (R02439, EC 2.7.1.16). Catalysed by L-ribulokinase: araB.
L-Ribulose 5-phosphate <=> L-Xylulose 5-phosphate (R03244, EC 5.1.3.22). Catalysed by L-ribulose-5-phosphate 3-epimerase: CH59_2716.
L-Ribulose 5-phosphate <=> D-Xylulose 5-phosphate (R05850, EC 5.1.3.4). Catalysed by L-ribulose-5-phosphate 4-epimerase: araD (CH59_2723), araD (CH59_3890).
D-Arabitol <=> D-Xylulose. D-Arabitol + NAD+ <=> D-Xylulose + NADH + H+ (R05604, EC 1.1.1.11). Catalysed by D-arabinitol 4-dehydrogenase: CH59_3777.

Modules complete in this genome:
Glucuronate degradation, glucuronate => pyruvate + glyceraldehyde-3P (M00061)
Galacturonate degradation, bacteria, galacturonate => pyruvate + glyceraldehyde-3P (M00631)
